blankName (saracardoso/Metabolic_Models): Drug metabolism (part 4 of 4)
Organism: Homo sapiens
572 reactions and 55 genes.

reaction | equation | compartment | EC | gene rule | PMID
MAR12474: alternative pathway for formation of AM19 from AM1 in hepatocytes | H+ + NADPH + O2 + AM1 (cyclosporine) → H2O + NADP+ + AM19 (cyclosporine) | endoplasmic reticulum | 1.14.13.-, 1.14.14.1 | CYP3A5 or CYP3A4 | 8595701
MAR12928: AM19CSitr | AM19 (cyclosporine) [endoplasmic reticulum] ⇌ AM19 (cyclosporine) [cytosol] | several | - | - | -
MAR12476: efflux of AM19-cyclosporine into bile | ATP [cytosol] + H2O [cytosol] + AM19 (cyclosporine) [cytosol] → ADP [cytosol] + H+ [cytosol] + Pi [cytosol] + AM19 (cyclosporine) [extracellular] | several | - | - | 8361996, 8595701, 3276417, 1788988 Closed in the default model.
MAR12524: efflux of AM19-cyclosporine into hepatic vein | AM19 (cyclosporine) [cytosol] ⇌ AM19 (cyclosporine) [extracellular] | several | - | - | 8361996, 8595701, 3276417, 1788988
MAR12475: oxidation of AM9 to AM19 (cyclosporine) in hepatocytes | H+ + NADPH + O2 + AM9 (cyclosporine) → H2O + NADP+ + AM19 (cyclosporine) | endoplasmic reticulum | - | - | 8361996, 2568911, 10503812 Closed in the default model.
MAR12477: demethylation of AM1A to AM1A4N in hepatocytes | H+ + SAH + AM1A (cyclosporine) → SAM + AM1A4N (cyclosporine) | cytosol | - | - | 8361996, 2568911, 10503812 Closed in the default model.
MAR12478: efflux of AM1A4N-cyclosporine into bile | ATP [cytosol] + H2O [cytosol] + AM1A4N (cyclosporine) [cytosol] → ADP [cytosol] + H+ [cytosol] + Pi [cytosol] + AM1A4N (cyclosporine) [extracellular] | several | - | - | 1788988, 8361996, 8595701, 3276417 Closed in the default model.
MAR12479: oxidation of AM1c to AM1Ac in hepatocytes (alternative mechanism) | O2 + AM1c (cyclosporine) → H+ + H2O + AM1Ac (cyclosporine) | endoplasmic reticulum | - | - | 8595701, 8361996 Closed in the default model.
MAR12481: formation of AM1A-cyclosporine in hepatocytes | NADPH + O2 + AM1AL (cyclosporine) → H2O + NADP+ + AM1A (cyclosporine) | endoplasmic reticulum | - | - | 8361996, 2568911, 10503812 Closed in the default model.
MAR12930: AM1ACSitr | AM1A (cyclosporine) [endoplasmic reticulum] → AM1A (cyclosporine) [cytosol] | several | - | - | - Closed in the default model.
MAR12482: efflux of AM1A-cyclosporine into bile | ATP [cytosol] + H2O [cytosol] + AM1A (cyclosporine) [cytosol] → ADP [cytosol] + H+ [cytosol] + Pi [cytosol] + AM1A (cyclosporine) [extracellular] | several | - | - | 8361996, 8595701, 3276417, 1788988 Closed in the default model.
MAR12483: efflux of AM1A (cyclosporine) into portal blood | AM1A (cyclosporine) [cytosol] → AM1A (cyclosporine) [extracellular] | several | - | - | 8849485, 1389941, 8361996, 8595701 Closed in the default model.
MAR12484: formation of AM1AL-cyclosporine in hepatocytes | NADP+ + AM1 (cyclosporine) → H+ + NADPH + AM1AL (cyclosporine) | cytosol | - | - | 8361996, 2568911, 10503812 Closed in the default model.
MAR12485: efflux of AM1AL-cyclosporine into bile | ATP [cytosol] + H2O [cytosol] + AM1AL (cyclosporine) [cytosol] → ADP [cytosol] + H+ [cytosol] + Pi [cytosol] + AM1AL (cyclosporine) [extracellular] | several | - | - | 1788988, 8361996, 8595701, 3276417 Closed in the default model.
MAR12486: efflux of AM1AL (cyclosporine) into portal blood | AM1AL (cyclosporine) [cytosol] → AM1AL (cyclosporine) [extracellular] | several | - | - | 8849485, 1389941, 8361996, 8595701 Closed in the default model.
MAR12931: AM1ALCSitr | AM1AL (cyclosporine) [cytosol] → AM1AL (cyclosporine) [endoplasmic reticulum] | several | - | - | - Closed in the default model.
MAR12487: demethylation of AM1c9 to AM1c4N9 in hepatocytes (alternative mechanism) | H+ + SAH + AM1c9 (cyclosporine) → SAM + AM1c4N9 (cyclosporine) | cytosol | - | - | 8595701, 8361996 Closed in the default model.
MAR12488: efflux of AM1c4N9-cyclosporine into bile | ATP [cytosol] + H2O [cytosol] + AM1c4N9 (cyclosporine) [cytosol] → ADP [cytosol] + H+ [cytosol] + Pi [cytosol] + AM1c4N9 (cyclosporine) [extracellular] | several | - | - | 1788988, 8361996, 8595701, 3276417 Closed in the default model.
MAR12489: oxidation of AM1c to AM1c9 in hepatocytes (alternative mechanism) | H+ + NADPH + O2 + AM1c (cyclosporine) → H2O + NADP+ + AM1c9 (cyclosporine) | endoplasmic reticulum | - | - | 8595701, 8361996 Closed in the default model.
MAR12932: AM1C9CSitr | AM1c9 (cyclosporine) [endoplasmic reticulum] → AM1c9 (cyclosporine) [cytosol] | several | - | - | - Closed in the default model.
MAR12490: efflux of AM1c9-cyclosporine into bile | ATP [cytosol] + H2O [cytosol] + AM1c9 (cyclosporine) [cytosol] → ADP [cytosol] + H+ [cytosol] + Pi [cytosol] + AM1c9 (cyclosporine) [extracellular] | several | - | - | 8361996, 8595701, 3276417, 1788988 Closed in the default model.
MAR12491: efflux of AM1c9-cyclosporine into hepatic vein | AM1c9 (cyclosporine) [cytosol] → AM1c9 (cyclosporine) [extracellular] | several | - | - | 8361996, 8595701, 3276417, 1788988 Closed in the default model.
MAR12492: oxidation of cyclosporine to AM1c in hepatocytes | H+ + NADPH + O2 + cyclosporine → H2O + NADP+ + AM1c (cyclosporine) | endoplasmic reticulum | - | - | 8361996, 2568911, 10503812 Closed in the default model.
MAR12495: glucuronidation of AM1c in hepatocytes | UDP-glucuronate + AM1c (cyclosporine) → H+ + UDP + AM1c-glucuronide (cyclosporine) | endoplasmic reticulum | - | - | 8361996 Closed in the default model.
MAR13015: AM1CCSitr | AM1c (cyclosporine) [endoplasmic reticulum] → AM1c (cyclosporine) [cytosol] | several | - | - | - Closed in the default model.
MAR12493: efflux of AM1c-cyclosporine into bile | ATP [cytosol] + H2O [cytosol] + AM1c (cyclosporine) [cytosol] → ADP [cytosol] + H+ [cytosol] + Pi [cytosol] + AM1c (cyclosporine) [extracellular] | several | - | - | 8361996, 8595701, 3276417, 1788988 Closed in the default model.
MAR12494: efflux of AM1c-cyclosporine into hepatic vein | AM1c (cyclosporine) [cytosol] → AM1c (cyclosporine) [extracellular] | several | - | - | 8361996, 8595701, 3276417, 1788988 Closed in the default model.
MAR12497: oxidation of cyclosporine to AM1 in hepatocytes | H+ + NADPH + O2 + cyclosporine → H2O + NADP+ + AM1 (cyclosporine) | endoplasmic reticulum | 1.14.13.-, 1.14.14.1 | CYP3A5 or CYP3A4 | 8361996, 2568911, 10503812
MAR13024: AM1CSAitr | AM1 (cyclosporine) [endoplasmic reticulum] → AM1 (cyclosporine) [cytosol] | several | - | - | - Closed in the default model.
MAR12498: efflux of AM1 (cyclosporine) into portal blood | AM1 (cyclosporine) [cytosol] → AM1 (cyclosporine) [extracellular] | several | - | - | 8849485, 1389941, 8361996, 8595701 Closed in the default model.
MAR12525: efflux of AM1-cyclosporine into bile | ATP [cytosol] + H2O [cytosol] + AM1 (cyclosporine) [cytosol] → ADP [cytosol] + H+ [cytosol] + Pi [cytosol] + AM1 (cyclosporine) [extracellular] | several | - | - | 8361996, 8595701, 3276417, 1788988 Closed in the default model.
MAR12499: demethylation of AM9 to AM4N9 in hepatocytes | H+ + SAH + AM9 (cyclosporine) → SAM + AM4N9 (cyclosporine) | cytosol | - | - | 8361996, 2568911, 10503812 Closed in the default model.
MAR12501: efflux of AM4N9-cyclosporine into hepatic vein | AM4N9 (cyclosporine) [cytosol] → AM4N9 (cyclosporine) [extracellular] | several | - | - | 8361996, 8595701, 3276417, 1788988 Closed in the default model.
MAR12502: efflux of AM4N9-cyclosporine into bile | ATP [cytosol] + H2O [cytosol] + AM4N9 (cyclosporine) [cytosol] → ADP [cytosol] + H+ [cytosol] + Pi [cytosol] + AM4N9 (cyclosporine) [extracellular] | several | - | - | 8361996, 8595701, 3276417, 1788988 Closed in the default model.
MAR12500: oxidation of AM4N to AM4N9 in hepatocytes | H+ + NADPH + O2 + AM4N (cyclosporine) → H2O + NADP+ + AM4N9 (cyclosporine) | endoplasmic reticulum | - | - | 8361996, 2568911, 10503812 Closed in the default model.
MAR12934: AM4N9CSitr | AM4N9 (cyclosporine) [endoplasmic reticulum] → AM4N9 (cyclosporine) [cytosol] | several | - | - | - Closed in the default model.
MAR12503: demethylation of cyclosporine to AM4N in hepatocytes | H+ + SAH + cyclosporine → SAM + AM4N (cyclosporine) | cytosol | - | - | 8361996, 2568911, 10503812 Closed in the default model.
MAR12504: efflux of AM4N-cyclosporine into bile | ATP [cytosol] + H2O [cytosol] + AM4N (cyclosporine) [cytosol] → ADP [cytosol] + H+ [cytosol] + Pi [cytosol] + AM4N (cyclosporine) [extracellular] | several | - | - | 8361996, 8595701, 3276417, 1788988 Closed in the default model.
MAR12505: efflux of AM4N (cyclosporine) into portal blood | AM4N (cyclosporine) [cytosol] → AM4N (cyclosporine) [extracellular] | several | - | - | 8849485, 1389941, 8361996, 8595701 Closed in the default model.
MAR12935: AM4NCSitr | AM4N (cyclosporine) [cytosol] → AM4N (cyclosporine) [endoplasmic reticulum] | several | - | - | - Closed in the default model.
MAR12506: oxidation of cyclosporine to AM9 in hepatocytes | H+ + NADPH + O2 + cyclosporine → H2O + NADP+ + AM9 (cyclosporine) | endoplasmic reticulum | 1.14.13.-, 1.14.14.1 | CYP3A5 or CYP3A4 | 8361996, 2568911, 10503812
MAR13025: AM9CSAitr | AM9 (cyclosporine) [endoplasmic reticulum] ⇌ AM9 (cyclosporine) [cytosol] | several | - | - | -
MAR12507: efflux of AM9-cyclosporine into bile | ATP [cytosol] + H2O [cytosol] + AM9 (cyclosporine) [cytosol] → ADP [cytosol] + H+ [cytosol] + Pi [cytosol] + AM9 (cyclosporine) [extracellular] | several | - | - | 8361996, 8595701, 3276417, 1788988 Closed in the default model.
MAR12508: efflux of AM9 (cyclosporine) into portal blood | AM9 (cyclosporine) [cytosol] ⇌ AM9 (cyclosporine) [extracellular] | several | - | - | 8849485, 1389941, 8361996, 8595701
MAR12530: excretion of carboxy-gliclazide into bile | ATP [cytosol] + H2O [cytosol] + carboxy-gliclazide [cytosol] → ADP [cytosol] + H+ [cytosol] + Pi [cytosol] + carboxy-gliclazide [extracellular] | several | - | - | 1794262 Closed in the default model.
MAR12531: oxidation of methyl-hydroxy-gliclazide to carboxy-gliclazide in hepatocytes | O2 + Methyl-hydroxy-gliclazide → H+ + H2O + carboxy-gliclazide | endoplasmic reticulum | - | - | 18204476, 1794262, 17517049, 8825191, 3984386 Closed in the default model.
MAR12938: CRGLZitr | carboxy-gliclazide [endoplasmic reticulum] → carboxy-gliclazide [cytosol] | several | - | - | - Closed in the default model.
MAR12532: excretion of carboxy-gliclazide into hepatic vein | carboxy-gliclazide [cytosol] → carboxy-gliclazide [extracellular] | several | - | - | 8825191 Closed in the default model.
MAR12533: hydroxylation of cerivastatin-M1 to M24 in hepatocytes | H+ + NADPH + O2 + cerivastatin-M1 → H2O + NADP+ + cerivastatin-M24 | endoplasmic reticulum | 1.14.14.1, 1.14.13.- | CYP2C8 or CYP3A4 | 10976657, 12433802, 9172950, 10976657, 20739906, 9804052, 11129127 Closed in the default model.
MAR12941: CRVSM24itr | cerivastatin-M24 [endoplasmic reticulum] → cerivastatin-M24 [cytosol] | several | - | - | - Closed in the default model.
MAR12547: efflux of cerivastatin-M24 into bile | ATP [cytosol] + H2O [cytosol] + cerivastatin-M24 [cytosol] → ADP [cytosol] + H+ [cytosol] + Pi [cytosol] + cerivastatin-M24 [extracellular] | several | - | ABCG2 | - Closed in the default model.
MAR12548: exit of cerivastatin-M24 into hepatic vein | cerivastatin-M24 [cytosol] → cerivastatin-M24 [extracellular] | several | - | - | 10976657 Closed in the default model.
MAR12534: exit of cerivastatin-M1 into hepatic vein | cerivastatin-M1 [cytosol] → cerivastatin-M1 [extracellular] | several | - | - | 10976657 Closed in the default model.
MAR12535: demethylation of cerivastatin-M23 to M24 in hepatocytes | 2 H+ + NADPH + O2 + SAH + cerivastatin-M23 → H2O2 + NADP+ + SAM + cerivastatin-M24 | endoplasmic reticulum | 1.14.14.1, 1.14.13.- | CYP2C8 or CYP3A4 | 10976657, 12433802, 9172950, 10976657, 20739906, 9804052, 11129127 Closed in the default model.
MAR12536: cerivastatin uptake by hepatocytes by active transport | ATP [cytosol] + H2O [cytosol] + cerivastatin [extracellular] → ADP [cytosol] + H+ [cytosol] + Pi [cytosol] + cerivastatin [cytosol] | several | - | - | 10976657 Closed in the default model.
MAR12537: efflux of cerivastatin by P-gp or BCRP from the enterocytes into lumen | ATP [cytosol] + H2O [cytosol] + cerivastatin [cytosol] → ADP [cytosol] + H+ [cytosol] + Pi [cytosol] + cerivastatin [extracellular] | several | 3.6.3.44 | ABCB1 or ABCG2 | 20103563 Closed in the default model.
MAR12550: cerivastatin uptake by enterocytes | cerivastatin [extracellular] → cerivastatin [cytosol] | several | - | - | 10976657 Closed in the default model.
MAR12939: CRVSitr | cerivastatin [cytosol] → cerivastatin [endoplasmic reticulum] | several | - | - | - Closed in the default model.
MAR12539: demethylation of cerivastatin to M1 in hepatocytes | 2 H+ + NADPH + O2 + SAH + cerivastatin → H2O2 + NADP+ + SAM + cerivastatin-M1 | endoplasmic reticulum | 1.14.14.1, 1.14.13.- | CYP2C8 or CYP3A4 | 12433802, 9172950, 10976657, 20739906, 9804052, 11129127 Closed in the default model.
MAR12557: glucuronidation of cerivastatin-M1 | UDP-glucuronate + cerivastatin-M1 → H+ + UDP + cerivastatin-M1-glucuronide | endoplasmic reticulum | 2.4.1.17 | UGT1A1 or UGT1A3 | 9172950, 11950779, 15801541
MAR12540: beta-glucuronidase of cerivastatin-M1-glucuronide to M1 form | H2O + cerivastatin-M1-glucuronide → glucuronate + cerivastatin-M1 | endoplasmic reticulum | 3.2.1.31 | GUSB | 9172950, 11950779, 15801541
MAR12542: spontaneous conversion of glucuronide to cerivastatin-M22 in hepatocytes | SAM + cerivastatin-M1-glucuronide → glucuronate + H+ + SAH + cerivastatin-M22 | endoplasmic reticulum | - | - | 9172950, 11950779, 15801541 Closed in the default model.
MAR12940: CRVSM22itr | cerivastatin-M22 [endoplasmic reticulum] → cerivastatin-M22 [cytosol] | several | - | - | - Closed in the default model.
MAR12538: de-lactonization of cerivastatin-M22 to cerivastatin-M1 in hepatocytes | H+ + H2O + SAH + cerivastatin-M22 → SAM + cerivastatin-M1 | cytosol | - | - | 9172950, 11950779, 15801541 Closed in the default model.
MAR12541: efflux of cerivastatin-M1 into bile | ATP [cytosol] + H2O [cytosol] + cerivastatin-M1 [cytosol] → ADP [cytosol] + H+ [cytosol] + Pi [cytosol] + cerivastatin-M1 [extracellular] | several | - | ABCG2 | - Closed in the default model.
MAR12543: hydroxylation of cerivastatin to M23 in hepatocytes | H+ + NADPH + O2 + cerivastatin → H2O + NADP+ + cerivastatin-M23 | endoplasmic reticulum | 1.14.14.1 | CYP2C8 | 12433802, 9172950, 10976657, 20739906, 9804052, 11129127 Closed in the default model.
MAR12558: glucuronidation of cerivastatin-M23 | UDP-glucuronate + cerivastatin-M23 → H+ + UDP + cerivastatin-M23-glucuronide | endoplasmic reticulum | 2.4.1.17 | UGT1A1 or UGT1A3 | 9172950, 11950779, 15801541
MAR12544: beta-glucuronidase of cerivastatin-M23-glucuronide to M23 form | H2O + cerivastatin-M23-glucuronide → glucuronate + cerivastatin-M23 | endoplasmic reticulum | 3.2.1.31 | GUSB | 9172950, 11950779, 15801541
MAR12549: spontaneous conversion of glucuronide to cerivastatin-M31 in hepatocytes | SAM + cerivastatin-M23-glucuronide → glucuronate + H+ + SAH + cerivastatin-M31 | endoplasmic reticulum | - | - | 9172950, 11950779, 15801541 Closed in the default model.
MAR12551: cerivastatin uptake by hepatocytes | HCO3- [cytosol] + cerivastatin [extracellular] → HCO3- [extracellular] + cerivastatin [cytosol] | several | - | SLCO1B1 | - Closed in the default model.
MAR12555: uptake of cyclosporine by the enterocytes | cyclosporine [extracellular] ⇌ cyclosporine [cytosol] | several | - | - | 1540489
MAR12556: efflux of cyclosporine by P-gp from the enterocytes into lumen | ATP [cytosol] + H2O [cytosol] + cyclosporine [cytosol] → ADP [cytosol] + H+ [cytosol] + Pi [cytosol] + cyclosporine [extracellular] | several | 3.6.3.44 | ABCB1 | 20103563
MAR12943: CSAitr | cyclosporine [cytosol] ⇌ cyclosporine [endoplasmic reticulum] | several | - | - | -
MAR12566: excretion of dehydro-gliclazide into bile | ATP [cytosol] + H2O [cytosol] + dehydro-gliclazide [cytosol] → ADP [cytosol] + H+ [cytosol] + Pi [cytosol] + dehydro-gliclazide [extracellular] | several | - | - | 1794262 Closed in the default model.
MAR12567: dehydrogenation of gliclazide to dehydro-gliclazide in hepatocytes | NADP+ + Gliclazide → H+ + NADPH + dehydro-gliclazide | cytosol | - | - | 8825191 Closed in the default model.
MAR12568: excretion of dehydro-gliclazide into hepatic vein | dehydro-gliclazide [cytosol] → dehydro-gliclazide [extracellular] | several | - | - | 8825191 Closed in the default model.
MAR12572: formation of epoxy derivative of tacrolimus in hepatocytes | 3 H+ + O2 + 3 SAH + Tacrolimus → 3 SAM + 31-O-Desmethyl,19-Hydroxy,37, 39-Epoxy-tacrolimus | endoplasmic reticulum | - | - | 12190331, 7536652, 17965516, 16501005 Closed in the default model.
MAR12730: excretion of gliclazide into bile | ATP [cytosol] + H2O [cytosol] + Gliclazide [cytosol] → ADP [cytosol] + H+ [cytosol] + Pi [cytosol] + Gliclazide [extracellular] | several | - | - | 1794262 Closed in the default model.
MAR12731: uptake of gliclazide into enterocytes | Gliclazide [extracellular] → Gliclazide [cytosol] | several | - | - | 18844675, 1794262 Closed in the default model.
MAR12953: GLZitr | Gliclazide [cytosol] → Gliclazide [endoplasmic reticulum] | several | - | - | - Closed in the default model.
MAR12790: oxidation of gliclazide to methyl-hydroxy-gliclazide in hepatocytes | H+ + NADPH + O2 + Gliclazide → H2O + NADP+ + Methyl-hydroxy-gliclazide | endoplasmic reticulum | 1.14.13.-, 1.14.14.1 | CYP2C18 or CYP2C9 or CYP2C19 | 18204476, 1794262, 17517049, 8825191, 3984386 Closed in the default model.
MAR13017: MHGLZitr | Methyl-hydroxy-gliclazide [endoplasmic reticulum] → Methyl-hydroxy-gliclazide [cytosol] | several | - | - | - Closed in the default model.
MAR12789: excretion of Methyl-hydroxy-gliclazide into bile | ATP [cytosol] + H2O [cytosol] + Methyl-hydroxy-gliclazide [cytosol] → ADP [cytosol] + H+ [cytosol] + Pi [cytosol] + Methyl-hydroxy-gliclazide [extracellular] | several | - | - | 1794262 Closed in the default model.
MAR12791: excretion of Methyl-hydroxy-gliclazide into hepatic vein | Methyl-hydroxy-gliclazide [cytosol] → Methyl-hydroxy-gliclazide [extracellular] | several | - | - | 8825191 Closed in the default model.
MAR12756: oxidation of losartan to active metabolite EXP3174 (M6) in hepatocytes | O2 + Losartan → H+ + H2O + Losartan-E3174/ losartan-M6 | endoplasmic reticulum | 1.14.13.- | CYP2C9 or CYP3A4 | 16029066, 7736913, 1352222, 8529329, 7736926, 11408373 Closed in the default model.
MAR12765: glucuronidation of losartan-M6 to losartan-M4 in hepatocytes | UDP-glucuronate + Losartan-E3174/ losartan-M6 → UDP + Losartan-M4 (glucuronide derivative) | endoplasmic reticulum | - | - | 16029066, 1352222, 18378273 Closed in the default model.
MAR13016: LST4EXPitr | Losartan-E3174/ losartan-M6 [endoplasmic reticulum] → Losartan-E3174/ losartan-M6 [cytosol] | several | - | - | - Closed in the default model.
MAR12757: uptake of Losartan-E3174 into hepatocytes | chloride [cytosol] + Losartan-E3174/ losartan-M6 [extracellular] → chloride [extracellular] + Losartan-E3174/ losartan-M6 [cytosol] | several | - | - | 12024214 Closed in the default model.
MAR12772: uptake of losartan via antiport into enterocytes | chloride [cytosol] + Losartan [extracellular] ⇌ chloride [extracellular] + Losartan [cytosol] | several | - | - | 12024214
MAR12859: efflux of Torasemide-M1 into hepatic vein | chloride [extracellular] + Torasemide-M1 [cytosol] → chloride [cytosol] + Torasemide-M1 [extracellular] | several | - | - | 9474471 Closed in the default model.
MAR12771: uptake of Losartan-N2-glucuronide / Losartan-M7 into hepatocytes | chloride [cytosol] + Losartan-N2-glucuronide / Losartan-M7 [extracellular] → chloride [extracellular] + Losartan-N2-glucuronide / Losartan-M7 [cytosol] | several | - | - | 12024214 Closed in the default model.
MAR12861: efflux of Torasemide-M3 into hepatic vein | chloride [extracellular] + Torasemide-M3 [cytosol] → chloride [cytosol] + Torasemide-M3 [extracellular] | several | - | - | 9474471 Closed in the default model.
MAR12863: efflux of Torasemide-M5 into hepatic vein | chloride [extracellular] + Torasemide-M5 [cytosol] → chloride [cytosol] + Torasemide-M5 [extracellular] | several | - | - | 9474471 Closed in the default model.
MAR12866: efflux of Torasemide into hepatic vein | chloride [extracellular] + Torasemide [cytosol] → chloride [cytosol] + Torasemide [extracellular] | several | - | - | 9474471 Closed in the default model.
MAR12865: uptake of torasemide into enterocytes via antiport | HCO3- [cytosol] + Torasemide [extracellular] → HCO3- [extracellular] + Torasemide [cytosol] | several | - | - | - Closed in the default model.
MAR12986: TMDitr | Torasemide [cytosol] → Torasemide [endoplasmic reticulum] | several | - | - | - Closed in the default model.
MAR12860: tolyl methylhydroxylation of torasemide in hepatocytes | H+ + NADPH + O2 + Torasemide → H2O + NADP+ + Torasemide-M1 | endoplasmic reticulum | 1.14.13.- | CYP2C9 | 7891318, 9474471, 15592327, 16969365, 19442083 Closed in the default model.
MAR12864: oxidation of torasemide-M1 to M5 in hepatocytes | O2 + Torasemide-M1 → H+ + H2O + Torasemide-M5 | endoplasmic reticulum | 1.14.13.- | CYP2C9 | 7891318, 9474471, 15592327, 16969365, 19442083 Closed in the default model.
MAR12987: TMDM1itr | Torasemide-M1 [endoplasmic reticulum] → Torasemide-M1 [cytosol] | several | - | - | - Closed in the default model.
MAR12862: hydroxylation of torasemide to torasemide-M3 in hepatocytes | H+ + NADPH + O2 + Torasemide → H2O + NADP+ + Torasemide-M3 | endoplasmic reticulum | - | - | 7891318, 9474471, 15592327, 16969365, 19442083 Closed in the default model.
MAR12867: uptake of torasemide into hepatocytes via OAT1 | AKG [cytosol] + Na+ [extracellular] + Torasemide [extracellular] → AKG [extracellular] + Na+ [cytosol] + Torasemide [cytosol] | several | - | SLC22A6 | 15039295, 16934049, 15592327, 10919840 Closed in the default model.
MAR12868: uptake of torasemide into enterocytes via diffusion | Torasemide [extracellular] → Torasemide [cytosol] | several | - | - | - Closed in the default model.
MAR12760: efflux of losartan by P-gp from the enterocytes into lumen | ATP [cytosol] + H2O [cytosol] + Losartan [cytosol] → ADP [cytosol] + H+ [cytosol] + Pi [cytosol] + Losartan [extracellular] | several | 3.6.3.44 | ABCB1 | 20103563
MAR12773: uptake of losartan via diffusion into enterocytes | Losartan [extracellular] → Losartan [cytosol] | several | - | - | 10725273, 18824524 Closed in the default model.
MAR12959: LSTNitr | Losartan [cytosol] → Losartan [endoplasmic reticulum] | several | - | - | - Closed in the default model.
MAR12758: formation of losartan-N1-glucuronide in hepatocytes | UDP-glucuronate + Losartan → UDP + Losartan-N1-glucuronide | endoplasmic reticulum | 2.4.1.17 | UGT1A10 | 18378273 Closed in the default model.
MAR12761: oxidation of losartan to Losartan-M1 in hepatocytes | H+ + NADPH + O2 + Losartan → H2O + NADP+ + Losartan-M1 | endoplasmic reticulum | 1.14.13.- | CYP2C9 or CYP3A4 | 16029066, 1352222, 18378273 Closed in the default model.
MAR12763: oxidation of losartan to Losartan-M2 in hepatocytes | H+ + NADPH + O2 + Losartan → H2O + NADP+ + Losartan-M2 | endoplasmic reticulum | 1.14.13.- | CYP2C9 or CYP3A4 | 16029066, 1352222, 18378273 Closed in the default model.
MAR12767: oxidation of losartan to Losartan-M5 in hepatocytes | H+ + NADPH + O2 + Losartan → H2O + NADP+ + Losartan-M5 | endoplasmic reticulum | 1.14.13.- | CYP2C9 or CYP3A4 | 16029066, 1352222, 18378273 Closed in the default model.
MAR12770: glucuronidation of losartan to losartan-M7/Losartan-N2-glucuronide in hepatocytes | UDP-glucuronate + Losartan → UDP + Losartan-N2-glucuronide / Losartan-M7 | endoplasmic reticulum | 2.4.1.17 | UGT2B7 or UGT2B17 or UGT1A9 or UGT1A1 or UGT1A8 or UGT1A10 or UGT1A3 or UGT1A7 or UGT1A4 | 16029066, 1352222, 18378273 Closed in the default model.
MAR12964: LSTNM7itr | Losartan-N2-glucuronide / Losartan-M7 [endoplasmic reticulum] → Losartan-N2-glucuronide / Losartan-M7 [cytosol] | several | - | - | - Closed in the default model.
MAR12774: reconversion of open acid form to lactone form of lovastatin | ATP + lovastatin-hydroxyacid form → AMP + PPi + lovastatin lactone form | cytosol | - | - | 11560866, 7905377, 11950779 Closed in the default model.
MAR12775: conversion of pro-durg lovastatin to active hydroxyacid form in hepatocytes | H2O + lovastatin lactone form → H+ + lovastatin-hydroxyacid form | cytosol | 3.1.1.2 | PON3 | 9929499, 15772423, 1929403
MAR12776: efflux of lovastatin acid by P-gp from the enterocytes into lumen | ATP [cytosol] + H2O [cytosol] + lovastatin-hydroxyacid form [cytosol] → ADP [cytosol] + H+ [cytosol] + Pi [cytosol] + lovastatin-hydroxyacid form [extracellular] | several | 3.6.3.44 | ABCB1 | 20103563
MAR12967: LVSTACIDitr | lovastatin-hydroxyacid form [cytosol] → lovastatin-hydroxyacid form [endoplasmic reticulum] | several | - | - | - Closed in the default model.
MAR12777: hydroxylation of lovastatin-hydroxyacid form to 6-beta-hydroxy-lovastatin-acid form | H+ + NADPH + O2 + lovastatin-hydroxyacid form → H2O + NADP+ + 6'-beta-hydroxy-lovastatin-acid form | endoplasmic reticulum | 1.14.13.-, 1.14.14.1 | CYP3A5 or CYP2C8 or CYP3A4 | 15998357 Closed in the default model.
MAR12916: 6HLVSTACIDitr | 6'-beta-hydroxy-lovastatin-acid form [endoplasmic reticulum] → 6'-beta-hydroxy-lovastatin-acid form [cytosol] | several | - | - | - Closed in the default model.
MAR12778: hydroxylation of lovastatin-hydroxyacid form to 6-beta-hydroxy-lovastatin-acid form | H+ + NADPH + O2 + lovastatin-hydroxyacid form → 2 H2O + NADP+ + 6'-exomethylene-lovastatin-acid form | endoplasmic reticulum | 1.14.13.-, 1.14.14.1 | CYP3A5 or CYP2C8 or CYP3A4 | 15998357 Closed in the default model.
MAR12919: 6MELVACIDitr | 6'-exomethylene-lovastatin-acid form [endoplasmic reticulum] → 6'-exomethylene-lovastatin-acid form [cytosol] | several | - | - | - Closed in the default model.
MAR12782: efflux of lovastatin lactone by P-gp from the enterocytes into lumen | ATP [cytosol] + H2O [cytosol] + lovastatin lactone form [cytosol] → ADP [cytosol] + H+ [cytosol] + Pi [cytosol] + lovastatin lactone form [extracellular] | several | 3.6.3.44 | ABCB1 | 20103563
MAR12783: uptake of lovastatin by enterocytes | lovastatin lactone form [extracellular] ⇌ lovastatin lactone form [cytosol] | several | - | - | 16714062
MAR12965: LVSTitr | lovastatin lactone form [cytosol] → lovastatin lactone form [endoplasmic reticulum] | several | - | - | - Closed in the default model.
MAR12779: oxidation of lovastatin to 3-hydroxy-lovastatin in hepatocytes | H+ + NADPH + O2 + lovastatin lactone form → H2O + NADP+ + 3''-hydroxy-lovastatin lactone form | endoplasmic reticulum | 1.14.13.-, 1.14.14.1 | CYP3A5 or CYP2C8 or CYP3A4 | 1929403, 15998357, 11029845 Closed in the default model.
MAR12893: 3HLVSTitr | 3''-hydroxy-lovastatin lactone form [endoplasmic reticulum] → 3''-hydroxy-lovastatin lactone form [cytosol] | several | - | - | - Closed in the default model.
MAR12780: oxidation of lovastatin to 6-beta-hydroxy-lovastatin in hepatocytes | H+ + NADPH + O2 + lovastatin lactone form → H2O + NADP+ + 6'-beta-hydroxy-lovastatin lactone form | endoplasmic reticulum | 1.14.13.-, 1.14.14.1 | CYP3A5 or CYP2C8 or CYP3A4 | 1929403, 15998357, 11029845 Closed in the default model.
MAR12915: 6HLVSTitr | 6'-beta-hydroxy-lovastatin lactone form [endoplasmic reticulum] → 6'-beta-hydroxy-lovastatin lactone form [cytosol] | several | - | - | - Closed in the default model.
MAR12781: oxidation of lovastatin to 6-exomethylene-lovastatin in hepatocytes | H+ + NADPH + O2 + lovastatin lactone form → 2 H2O + NADP+ + 6'-exomethylene-lovastatin lactone form | endoplasmic reticulum | 1.14.13.-, 1.14.14.1 | CYP3A5 or CYP2C8 or CYP3A4 | 1929403, 15998357, 11029845 Closed in the default model.
MAR12920: 6MELVSTitr | 6'-exomethylene-lovastatin lactone form [endoplasmic reticulum] → 6'-exomethylene-lovastatin lactone form [cytosol] | several | - | - | - Closed in the default model.
MAR12784: efflux of midazolam-glucuronide into hepatic vein | Midazolam-glucuronide [cytosol] → Midazolam-glucuronide [extracellular] | several | - | - | 18256203, 7199324 Closed in the default model.
MAR12785: uptake of midazolam by enterocytes | Midazolam [extracellular] ⇌ Midazolam [cytosol] | several | - | - | 17498391
MAR12786: efflux of midazolam by P-gp from the enterocytes into lumen | ATP [cytosol] + H2O [cytosol] + Midazolam [cytosol] → ADP [cytosol] + H+ [cytosol] + Pi [cytosol] + Midazolam [extracellular] | several | 3.6.3.44 | ABCB1 | 12751631
MAR12968: MDZitr | Midazolam [cytosol] ⇌ Midazolam [endoplasmic reticulum] | several | - | - | -
MAR12995: MDZGLChr | UDP-glucuronate + Midazolam → UDP + Midazolam-glucuronide | endoplasmic reticulum | - | - | - Closed in the default model.
MAR12969: MDZGLCitr | Midazolam-glucuronide [endoplasmic reticulum] → Midazolam-glucuronide [cytosol] | several | - | - | - Closed in the default model.
MAR12811: efflux of pitavastatin by BCRP from the enterocytes into lumen | ATP [cytosol] + H2O [cytosol] + pitavastatin [cytosol] → ADP [cytosol] + H+ [cytosol] + Pi [cytosol] + pitavastatin [extracellular] | several | - | ABCG2 | - Closed in the default model.
MAR12820: uptake of pitavastatin by enterocytes | HCO3- [cytosol] + pitavastatin [extracellular] → HCO3- [extracellular] + pitavastatin [cytosol] | several | - | SLCO1A2 or SLCO2B1 | - Closed in the default model.
MAR12819: efflux of pitavastatin from enterocytes into portal blood | pitavastatin [cytosol] → pitavastatin [extracellular] | several | - | - | 17721009, 17657716, 17086094 Closed in the default model.
MAR13021: PTVSTitr | pitavastatin [cytosol] → pitavastatin [endoplasmic reticulum] | several | - | - | - Closed in the default model.
MAR12812: glucuronidation of pitavastatin in hepatocytes | 2 UDP-glucuronate + pitavastatin → 2 UDP + pitavastatin-glucuronide | endoplasmic reticulum | 2.4.1.17 | UGT1A6 or UGT2B7 or UGT1A1 or UGT1A3 or UGT1A4 | 12519692, 15801541, 11950779 Closed in the default model.
MAR12813: spontaneous conversion of glucuronide to lactone form of pitavastatin in hepatocytes | pitavastatin-glucuronide → 2 glucuronate + pitavastatin-lactone | endoplasmic reticulum | - | - | 12519692, 15801541, 11950779 Closed in the default model.
MAR12818: hydrolysis of latone to free acid form of pitavastatin in hepatocytes | 2 H2O + pitavastatin-lactone → 2 H+ + pitavastatin | endoplasmic reticulum | 3.1.1.2 | PON3 | 12519692, 15801541, 11950779 Closed in the default model.
MAR12815: oxidation of pitavastatin to pitavastatin-M13 in hepatocytes | H+ + NADPH + 2 O2 + pitavastatin → H2O2 + NADP+ + pitavastatin-M13 | endoplasmic reticulum | 1.14.13.-, 1.14.14.1 | CYP2C9 or CYP2C8 | 12519692, 10077432 Closed in the default model.
MAR12975: PTVSTM13itr | pitavastatin-M13 [endoplasmic reticulum] → pitavastatin-M13 [cytosol] | several | - | - | - Closed in the default model.
MAR12976: PTVSTM13te | pitavastatin-M13 [cytosol] → pitavastatin-M13 [extracellular] | several | - | - | - Closed in the default model.
MAR12817: oxidation of pitavastatin to pitavastatin-M3 in hepatocytes | O2 + pitavastatin → 2 H2O + pitavastatin-M3 | endoplasmic reticulum | 1.14.13.- | CYP3A4 | 12519692, 10077432 Closed in the default model.
MAR12974: PTVSTLACitr | pitavastatin-lactone [endoplasmic reticulum] → pitavastatin-lactone [cytosol] | several | - | - | - Closed in the default model.
MAR12814: exit of pravastatin-lactone into hepatic vein | pitavastatin-lactone [cytosol] → pitavastatin-lactone [extracellular] | several | - | - | 12519692, 22356292 Closed in the default model.
MAR12851: uptake of tacrolimus by enterocytes | Tacrolimus [extracellular] ⇌ Tacrolimus [cytosol] | several | - | - | 12676880
MAR12852: efflux of tacrolimus into intestinal lumen by P-gp | ATP [cytosol] + H2O [cytosol] + Tacrolimus [cytosol] → ADP [cytosol] + H+ [cytosol] + Pi [cytosol] + Tacrolimus [extracellular] | several | - | ABCB1 | -
MAR12982: TACRitr | Tacrolimus [cytosol] ⇌ Tacrolimus [endoplasmic reticulum] | several | - | - | -